One subsystem of RA7 (SystemsBioinformatics/pub-data), a genome-scale metabolic model of Pseudomonas putida KT2440: 3 reactions and 4 genes.

reaction | equation | compartment | EC | gene rule | PMID
D-glucarate dehydratase | D-glucarate → 5-dehydro-4-deoxy-D-glucarate + H2O | system | 4.2.1.40 | PP_4757 | -
5-dehydro-4-deoxy-D-glucarate dehydratase | 5-dehydro-4-deoxy-D-glucarate + H+ → CO2 + 2,5-dioxopentanoate + H2O | system | 4.2.1.41 | PP_3599 | -
alpha-ketoglutarate semialdehyde dehydrogenase;2,5-dioxopentanoate dehydrogenase;alpha-ketoglutaric semialdehyde dehydrogenase | 2,5-dioxopentanoate + NADP+ + H2O → 2-oxoglutarate + NADPH + 2 H+ | system | 1.2.1.26 | PP_1256 or PP_2694 | -

Subsystem: D-glucarate degradation II